# Cardiolipin Biosynthesis CL(12:0/14:0/14:0/a-25:0) (SMP0189935, PW191627)

Organism: Homo sapiens
Category: Metabolite Pathway / Metabolic

## Summary
Cardiolipin (CL) is an important component of the inner mitochondrial membrane where it constitutes about 20% of the total lipid composition. It is essential for the optimal function of numerous enzymes that are involved in mitochondrial energy metabolism (Wikipedia). Cardiolipin biosynthesis occurs mainly in the mitochondria, but there also exists an alternative synthesis route for CDP-diacylglycerol that takes place in the endoplasmic reticulum. This second route may supplement this pathway. All membrane-localized enzymes are coloured dark green in the image. First, dihydroxyacetone phosphate (or glycerone phosphate) from glycolysis is used by the cytosolic enzyme glycerol-3-phosphate dehydrogenase [NAD(+)] to synthesize sn-glycerol 3-phosphate. Second, the mitochondrial outer membrane enzyme glycerol-3-phosphate acyltransferase esterifies an acyl-group to the sn-1 position of sn-glycerol 3-phosphate to form 1-acyl-sn-glycerol 3-phosphate (lysophosphatidic acid or LPA). Third, the enzyme 1-acyl-sn-glycerol-3-phosphate acyltransferase converts LPA into phosphatidic acid (PA or 1,2-diacyl-sn-glycerol 3-phosphate) by esterifying an acyl-group to the sn-2 position of the glycerol backbone. PA is then transferred to the inner mitochondrial membrane to continue cardiolipin synthesis. Fourth, magnesium-dependent phosphatidate cytidylyltransferase catalyzes the conversion of PA into CDP-diacylglycerol. Fifth, CDP-diacylglycerol--glycerol-3-phosphate 3-phosphatidyltransferase synthesizes phosphatidylglycerophosphate (PGP). Sixth, phosphatidylglycerophosphatase and protein-tyrosine phosphatase dephosphorylates PGP to form phosphatidylglycerol (PG). Last, cardiolipin synthase catalyzes the synthesis of cardiolipin by transferring a phosphatidyl group from a second CDP-diacylglycerol to PG. It requires a divalent metal cation cofactor.

## Reactions among these elements
1. Dihydroxyacetone phosphate + NADH => Glycerol 3-phosphate + NAD; enzyme: Glycerol-3-phosphate dehydrogenase [NAD(+)], cytoplasmic (GPD1)
2. Lauroyl-CoA + Glycerol 3-phosphate => Coenzyme A + LysoPA(12:0/0:0); enzyme: Glycerol-3-phosphate acyltransferase (GPAM), glycerol-3-phosphate acyltransferase

## Proteins
Glycerol-3-phosphate dehydrogenase [NAD(+)], cytoplasmic (GPD1, P21695); 1-Acyl-sn-glycerol-3-phosphate acyltransferase epsilon (AGPAT5, Q9NUQ2); Phosphatidate cytidylyltransferase 2 (CDS2, O95674); CDP-diacylglycerol--glycerol-3-phosphate 3-phosphatidyltransferase, mitochondrial (PGS1, Q32NB8); Phosphatidylglycerophosphatase and protein-tyrosine phosphatase 1 (PTPMT1, Q8WUK0); Glycerol-3-phosphate acyltransferase

## Genes in the diagram
GPAM

## Metabolites
CDP-DG(12:0/14:0); Coenzyme A; Cytidine monophosphate; Cytidine triphosphate; Dihydroxyacetone phosphate; Glycerol 3-phosphate; Hydrogen Ion; Lauroyl-CoA; LysoPA(12:0/0:0); NAD; NADH; PA(12:0/14:0); PG(16:0/16:0); PGP(12:0/14:0); Phosphate; Pyrophosphate; Tetradecanoyl-CoA ; Water

## References
PMID 16678169, PMID 21173190, PMID 22409430, PMID 16460752, PMID 24549054, PMID 7772607, PMID 14702039, PMID 17974005